One subsystem of ecYeastGEM_LpH (SysBioChalmers/workshops), a genome-scale metabolic model of Saccharomyces cerevisiae S288C: 16 reactions and 12 genes.

1. 3,4-dihydroxy-2-butanone-4-phosphate synthase (No1)
   D-ribulose 5-phosphate + 3.9683e-05 prot_Q99258 → 2-hydroxy-3-oxobutyl phosphate + formate + H+  (cytoplasm)
   Genes: RIB3

2. riboflavin synthase (No1)
   2-hydroxy-3-oxobutyl phosphate + 5-amino-6-(D-ribitylamino)uracil + 1.2025e-05 prot_P50861 → 6,7-dimethyl-8-(1-D-ribityl)lumazine + 2 H2O + phosphate  (cytoplasm)
   Genes: RIB4

3. riboflavin synthase (No1)
   2 6,7-dimethyl-8-(1-D-ribityl)lumazine + 0.020576 prot_P38145 → 5-amino-6-(D-ribitylamino)uracil + riboflavin  (cytoplasm)
   Genes: RIB5

4. riboflavin kinase (No1)
   ATP + riboflavin + 0.0027778 prot_Q03778 → ADP + FMN + H+  (cytoplasm)
   Genes: FMN1

5. FMN adenylyltransferase (No1)
   ATP + FMN + H+ + 0.33548 prot_P38913 → diphosphate + FAD  (cytoplasm)
   Genes: FAD1

6. acid phosphatase (secreted) (arm)
   FMN + H2O → pmet_r_0116  (extracellular)
   Genes: PHO5 or PHO11 or PHO3 or PHO12

7. acid phosphatase (secreted) (No1)
   pmet_r_0116 [extracellular] + 2.9899e-07 prot_P00635 [cytoplasm] → phosphate [extracellular] + riboflavin [extracellular]
   Genes: PHO5

8. acid phosphatase (secreted) (No2)
   pmet_r_0116 [extracellular] + 2.9899e-07 prot_P35842 [cytoplasm] → phosphate [extracellular] + riboflavin [extracellular]
   Genes: PHO11

9. acid phosphatase (secreted) (No3)
   pmet_r_0116 [extracellular] + 2.9899e-07 prot_P24031 [cytoplasm] → phosphate [extracellular] + riboflavin [extracellular]
   Genes: PHO3

10. acid phosphatase (secreted) (No4)
   pmet_r_0116 [extracellular] + 2.9899e-07 prot_P38693 [cytoplasm] → phosphate [extracellular] + riboflavin [extracellular]
   Genes: PHO12

11. GTP cyclohydrolase II (No1)
   GTP + 3 H2O + 6.43e-07 prot_P38066 → 2,5-diamino-4-hydroxy-6-(5-phosphoribosylamino)pyrimidine + diphosphate + formate + 2 H+  (cytoplasm)
   Genes: RIB1

12. 2,5-diamino-6-ribosylamino-4(3H)-pyrimidinone 5'-phosphate reductase (NADPH) (No1)
   2,5-diamino-4-hydroxy-6-(5-phosphoribosylamino)pyrimidine + H+ + NADPH + 0.41667 prot_P33312 → 2,5-diamino-6-(5-phosphono)ribitylamino-4(3H)-pyrimidinone + NADP(+)  (cytoplasm)
   Genes: RIB7

13. 2,5-diamino-6-ribitylamino-4(3H)-pyrimidinone 5'-phosphate deaminase (No1)
   2,5-diamino-6-(5-phosphono)ribitylamino-4(3H)-pyrimidinone + H+ + H2O + 0.0028058 prot_Q12362 → 5-amino-6-(5-phosphoribitylamino)uracil + ammonium  (cytoplasm)
   Genes: RIB2

14. riboflavin kinase (No1)
   ATP [mitochondrion] + riboflavin [mitochondrion] + 0.0027778 prot_Q03778 [cytoplasm] → ADP [mitochondrion] + FMN [mitochondrion] + H+ [mitochondrion]
   Genes: FMN1

15. thiamin diphosphatase (No1)
   2 H2O [extracellular] + TDP [extracellular] + 4.0258e-06 prot_P24031 [cytoplasm] → H+ [extracellular] + 2 phosphate [extracellular] + thiamine [extracellular]
   Genes: PHO3

16. thiamin phosphatase (No1)
   H2O [extracellular] + TMP [extracellular] + 2.9899e-07 prot_P24031 [cytoplasm] → phosphate [extracellular] + thiamine [extracellular]
   Genes: PHO3

Genes: RIB2, RIB7, RIB3, PHO5, PHO11, PHO3, PHO12, FAD1, RIB1, FMN1, RIB4, RIB5

Subsystem: Riboflavin metabolism